A KEGG organism pathway
Organism: Acinetobacter baumannii BJAB07104 (Prokaryotes > Bacteria > other Gammaproteobacteria > Acinetobacter)
Genes are placed on KEGG's reference pathway by orthology. The organism may not use every step.

[Genes]
  BJAB07104_03611: Single-stranded DNA-specific exonuclease [K07462; EC 3.1.-.-]
  BJAB07104_03576: Single-stranded DNA-binding protein [K03111]
  BJAB07104_00014: Recombinational DNA repair ATPase (RecF pathway) [K03629]
  BJAB07104_02882: Recombinational DNA repair protein (RecF pathway) [K03584]
  BJAB07104_02032: Recombinational DNA repair protein (RecF pathway) [K06187]
  BJAB07104_01657: RecA/RadA recombinase [K03553]
  BJAB07104_00663: DNA polymerase I - 3'-5' exonuclease and polymerase domains [K02335; EC 2.7.7.7]
  BJAB07104_02919: Holliday junction resolvasome, DNA-binding subunit [K03550]
  BJAB07104_02920: Holliday junction resolvasome, helicase subunit [K03551; EC 5.6.2.4]
  BJAB07104_02196: Holliday junction resolvasome, endonuclease subunit [K01159; EC 3.1.21.10]
  BJAB07104_03380: RecG-like helicase [K03655; EC 5.6.2.4]
  BJAB07104_00413: ATP-dependent exoDNAse (exonuclease V) beta subunit (contains helicase and exonuclease domains) [K03582; EC 3.1.11.5]
  BJAB07104_00412: Exonuclease V gamma subunit [K03583; EC 3.1.11.5]
  BJAB07104_00414: ATP-dependent exoDNAse (exonuclease V), alpha subunit - helicase superfamily I member [K03581; EC 3.1.11.5]
  BJAB07104_02255: DNA polymerase III, alpha subunit [K02337; EC 2.7.7.7]
  BJAB07104_00015: DNA polymerase sliding clamp subunit (PCNA-like protein) [K02338; EC 2.7.7.7]
  BJAB07104_02406: DNA polymerase III, gamma/tau subunits [K02343; EC 2.7.7.7]
  BJAB07104_00592: DNA polymerase III, delta subunit [K02340; EC 2.7.7.7]
  BJAB07104_02148: ATPase involved in DNA replication [K02341; EC 2.7.7.7]
  BJAB07104_01280: DNA polymerase III, epsilon subunit-related 3'-5' exonuclease [K14159; EC 3.1.26.4, 2.7.7.7]
  BJAB07104_00294: DNA polymerase III, chi subunit [K02339; EC 2.7.7.7]
  BJAB07104_00424: Primosomal protein N' (replication factor Y) - superfamily II helicase [K04066; EC 5.6.2.4]

This pathway is Homologous recombination - Acinetobacter baumannii BJAB07104.
KEGG pathway abj03440
Class: Genetic Information Processing > Replication and repair
